Pathway: Biosynthesis of cofactors - Mycoplasmoides pneumoniae FH
KEGG pathway mpj01240
Organism: Mycoplasmoides pneumoniae FH (Prokaryotes > Bacteria > Mycoplasmatota > Mycoplasmoides)
Projected from a reference pathway through KEGG orthologs, so not all of it need apply to this organism.
Class: Pathway map

## C1-unit interconversion, prokaryotes (module M00140, partly present)
(1) Tetrahydrofolate => 5,10-Methylenetetrahydrofolate. 5,10-Methylenetetrahydrofolate + Glycine + H2O <=> Tetrahydrofolate + L-Serine (R00945, EC 2.1.2.1). Catalysed by glycine hydroxymethyltransferase: glyA (MPNE_0678).
(2) 5,10-Methylenetetrahydrofolate <=> 5,10-Methenyltetrahydrofolate. 5,10-Methylenetetrahydrofolate + NADP+ <=> 5,10-Methenyltetrahydrofolate + NADPH (R01220, EC 1.5.1.5). Catalysed by methylenetetrahydrofolate dehydrogenase (NADP+) / methenyltetrahydrofolate cyclohydrolase: folD (MPNE_0018).
(3) 5,10-Methenyltetrahydrofolate <=> 10-Formyltetrahydrofolate. 5,10-Methenyltetrahydrofolate + H2O <=> 10-Formyltetrahydrofolate + H+ (R01655, EC 3.5.4.9). Catalysed by methylenetetrahydrofolate dehydrogenase (NADP+) / methenyltetrahydrofolate cyclohydrolase: folD.
(4) 10-Formyltetrahydrofolate => Tetrahydrofolate. Reaction R00943. No gene is listed for this step.

## Further reactions
- L-Glutamate => L-Glutamyl-tRNA(Glu). tRNA(Glu) + L-Glutamate + ATP <=> L-Glutamyl-tRNA(Glu) + Diphosphate + AMP (R05578, EC 6.1.1.17, 6.1.1.24). Catalysed by glutamyl-tRNA synthetase: gltX (MPNE_0790).
- Riboflavin => FMN. ATP + Riboflavin <=> ADP + FMN (R00549, EC 2.7.1.26). Catalysed by riboflavin kinase / FMN adenylyltransferase: ribF (MPNE_0187).
- FMN => FAD. ATP + FMN <=> Diphosphate + FAD (R00161, EC 2.7.7.2). Catalysed by riboflavin kinase / FMN adenylyltransferase: ribF.
- Adenylyl-[sulfur-carrier protein] => Thiocarboxy-[sulfur-carrier protein]. [Enzyme]-S-sulfanylcysteine + Adenylyl-[sulfur-carrier protein] + Reduced acceptor <=> AMP + Thiocarboxy-[sulfur-carrier protein] + [Enzyme]-cysteine + Acceptor (R07461, EC 2.8.1.4). Catalysed by tRNA uracil 4-sulfurtransferase: thiI (MPNE_0648).
- Nicotinate D-ribonucleotide => Deamino-NAD+. ATP + Nicotinate D-ribonucleotide <=> Diphosphate + Deamino-NAD+ (R03005, EC 2.7.7.18). Catalysed by nicotinate-nucleotide adenylyltransferase: nadD (MPNE_0390).
- Deamino-NAD+ => NAD+. ATP + Deamino-NAD+ + Ammonia <=> AMP + Diphosphate + NAD+ (R00189, EC 6.3.1.5). Catalysed by NAD+ synthase: nadE (MPNE_0661).
- Dihydrofolate <=> Tetrahydrofolate. Tetrahydrofolate + NAD+ <=> Dihydrofolate + NADH + H+ (R00936, EC 1.5.1.3). Catalysed by dihydrofolate reductase: folA_2 (MPNE_0374).
- Dihydrofolate <=> Tetrahydrofolate. Tetrahydrofolate + NADP+ <=> Dihydrofolate + NADPH + H+ (R00939, EC 1.5.1.3). Catalysed by dihydrofolate reductase: folA_2.
- D-Glucose 1-phosphate => UDP-glucose. UTP + D-Glucose 1-phosphate <=> Diphosphate + UDP-glucose (R00289, EC 2.7.7.9). Catalysed by UTP--glucose-1-phosphate uridylyltransferase: galU (MPNE_0777).
- AMP => ADP. ATP + AMP <=> 2 ADP (R00127, EC 2.7.4.3). Catalysed by adenylate kinase: MPNE_0214.
- UMP <=> UDP. ATP + UMP <=> ADP + UDP (R00158, EC 2.7.4.22). Catalysed by uridylate kinase: pyrH (MPNE_0737).
- NAD+ => NADP+. ATP + NAD+ <=> ADP + NADP+ (R00104, EC 2.7.1.23). Catalysed by NAD+ kinase: MPNE_0299.
- Dihydrofolate <=> Folate. Dihydrofolate + NAD+ <=> Folate + NADH + H+ (R02235, EC 1.5.1.3). Catalysed by dihydrofolate reductase: folA_2.
- Folate => Tetrahydrofolate. Tetrahydrofolate + 2 NAD+ <=> Folate + 2 NADH + 2 H+ (R00937, EC 1.5.1.3). Catalysed by dihydrofolate reductase: folA_2.
- Folate => Tetrahydrofolate. Tetrahydrofolate + 2 NADP+ <=> Folate + 2 NADPH + 2 H+ (R00940, EC 1.5.1.3). Catalysed by dihydrofolate reductase: folA_2.
- Dihydrofolate <=> Folate. Dihydrofolate + NADP+ <=> Folate + NADPH + H+ (R02236, EC 1.5.1.3). Catalysed by dihydrofolate reductase: folA_2.
- Enzyme N6-(dihydrolipoyl)lysine <=> Enzyme N6-(lipoyl)lysine. Enzyme N6-(dihydrolipoyl)lysine + NAD+ <=> Enzyme N6-(lipoyl)lysine + NADH + H+ (R07618, EC 1.8.1.4). Catalysed by dihydrolipoyl dehydrogenase: lpdA (MPNE_0452).
- L-Methionine => S-Adenosyl-L-methionine. Orthophosphate + Diphosphate + S-Adenosyl-L-methionine <=> ATP + L-Methionine + H2O (R00177, EC 2.5.1.6). Catalysed by S-adenosylmethionine synthetase: metK (MPNE_0069).
- Octanoic acid => [Lipoyl-carrier protein E2]-N6-octanoyl-L-lysine. ATP + Octanoic acid + Lipoyl-carrier protein E2 <=> [Lipoyl-carrier protein E2]-N6-octanoyl-L-lysine + AMP + Diphosphate (R12429, EC 6.3.1.20). Catalysed by lipoate---protein ligase: MPNE_0451.
- 7,8-Dihydrobiopterin => Tetrahydrobiopterin. Tetrahydrobiopterin + NADP+ <=> 7,8-Dihydrobiopterin + NADPH + H+ (R11765, EC 1.5.1.3). Catalysed by dihydrofolate reductase: folA_2.
